Bacillus cereus AH187 (F4810/72) (Tharos-ux/miscoto_tp), a genome-scale metabolic model of Bacillus cereus AH187: subsystems with one or two reactions

Polycyclic aromatic hydrocarbon degradation
1. Salicylate hydroxylase (EC 1.14.13.1)
   NADH + O2 + 2 H+ + 1-Hydroxy-2-naphthoate ⇌ H2O + NAD+ + CO2 + 1,2-Naphthalenediol  (cytosol)
   Genes: 6666666.58844.peg.1201 or 6666666.58844.peg.2494
2. salicylate,NADH:oxygen oxidoreductase (1-hydroxylating, decarboxylating), EC 1.14.13.1
   NADH + O2 + H+ + Salicylic acid, o-Hydroxybenzoic acid ⇌ H2O + NAD+ + CO2 + Catechol  (cytosol)
   Genes: 6666666.58844.peg.1201 or 6666666.58844.peg.2494

Benzoate degradation
1. 4-oxalocrotonate tautomerase, EC 5.3.2.6
   2-Hydroxymuconate ⇌ 4-Oxalocrotonate  (cytosol)
   Genes: 6666666.58844.peg.3597 or 6666666.58844.peg.5681
2. 4-carboxymuconolactone decarboxylase, EC 4.1.1.44
   H+ + 2-Carboxy-2,5-dihydro-5-oxofuran-2-acetate → CO2 + 5-Oxo-4,5-dihydrofuran-2-acetate  (cytosol)
   Genes: 6666666.58844.peg.2218

Aminobenzoate degradation
1. 4-Nitrophenyl phosphate phosphohydrolase, EC 3.1.3.1, 3.1.3.2, 3.1.3.41
   H2O + 4-nitrophenyl phosphate(2-) → H+ + phosphate + 4-Hydroxynitrobenzene, p-Nitrophenol  (cytosol)
   Genes: 6666666.58844.peg.3216 or 6666666.58844.peg.4635
2. Acylamide aminohydrolase, EC 3.5.1.4
   H2O + Benzamide → Ammonium + benzoate  (cytosol)
   Genes: 6666666.58844.peg.4326

Phosphonate and phosphinate metabolism
1. 2 aminoethylphosphonate pyruvate transaminase, EC 2.6.1.37
   pyruvate + 2-Aminoethylphosphonate → L-alanine + Phosphonoacetaldehyde  (cytosol)
   Genes: 6666666.58844.peg.1679

N-glycan synthesis
1. farnesyltranstransferase (trans,trans,cis-geranylgeranyl diphosphate-generating), EC 6.3.2.17
   Isopentenyl diphosphate + Farnesyl diphosphate → Diphosphate + trans,trans,cis-Geranylgeranyl diphosphate  (cytosol)
   Genes: 6666666.58844.peg.4037

tRNA Charging
1. glutamyl-tRNA reductase, EC 1.2.1.70
   H+ + NADPH + L-Glutamyl-tRNA(Glu) → NADP+ + L-Glutamate 1-semialdehyde + tRNA (Glu)  (cytosol)
   Genes: 6666666.58844.peg.4758
2. Glutamyl-tRNA synthetase, EC 6.1.1.17
   ATP + L-glutamate(1-) + tRNA (Glu) → AMP + Diphosphate + L-Glutamyl-tRNA(Glu)  (cytosol)
   Genes: 6666666.58844.peg.417

Lipopolysaccharide biosynthesis
1. D-glycero-D-manno-heptose 1,7-bisphosphate phosphatase, EC 3.1.3.82, 3.1.3.83
   H2O + D-Glycero-D-manno-heptose 1,7-bisphosphate → phosphate + D-Glycero-D-manno-heptose 1-phosphate  (cytosol)
   Genes: 6666666.58844.peg.2519
2. dTDP-4-dehydrorhamnose reductase, reversible, EC 1.1.1.133
   H+ + NADPH + dTDP-4-dehydro-6-deoxy-L-mannose(2-) ⇌ NADP+ + dTDP-L-rhamnose  (cytosol)
   Genes: 6666666.58844.peg.1576

Ascorbate and aldarate metabolism
1. L-gulono-1,4-lactone oxidase (EC 1.1.3.8)
   H+ + L-ascorbate ⇌ L-xylo-Hexulonolactone  (cytosol)
   Genes: 6666666.58844.peg.1033
2. L-gulono-1,4-lactone oxidase (EC 1.1.3.8)
   O2 + L-gulono-1,4-lactone → Hydrogen peroxide + L-xylo-Hexulonolactone  (cytosol)
   Genes: 6666666.58844.peg.1033

Miscellaneous
1. carboxylic acid dissociation, EC 4.2.1.1
   H2O + CO2 ⇌ H+ + Bicarbonate  (cytosol)
   Genes: 6666666.58844.peg.3374 or 6666666.58844.peg.5086

Biosynthesis of siderophore group nonribosomal peptides
1. isochorismatase, EC 3.3.2.1
   H2O + Isochorismate → pyruvate + 2,3-Dihydro-2,3-dihydroxybenzoate  (cytosol)
   Genes: 6666666.58844.peg.3187 or 6666666.58844.peg.1719 or 6666666.58844.peg.1943 or 6666666.58844.peg.4549 or 6666666.58844.peg.207 or 6666666.58844.peg.632
2. Isochorismate pyruvate-lyase (salicylate-forming), EC 4.1.99.-
   Isochorismate → pyruvate + Salicylic acid, o-Hydroxybenzoic acid  (cytosol)
   Genes: 6666666.58844.peg.4494

Squalene and cholesterol synthesis
1. isopentenyl-diphosphate D-isomerase, EC 5.3.3.2
   Isopentenyl diphosphate ⇌ Dimethylallyl diphosphate  (cytosol)
   Genes: 6666666.58844.peg.1852

Aminophosphonate Metabolism
1. phosphonoacetaldehyde hydrolase, EC 3.11.1.1
   H2O + Phosphonoacetaldehyde → phosphate + acetaldehyde  (cytosol)
   Genes: 6666666.58844.peg.1678

Lipoate metabolism
1. RE1944, EC 2.3.1.65
   ATP + Lipoate ⇌ Diphosphate + lipoyl-AMP(1-)  (cytosol)
   Genes: 6666666.58844.peg.4499 or 6666666.58844.peg.1444

Others
1. Peptide-methionine thioredoxin-disulfide S-oxidoreductase
   H2O + Oxidized thioredoxin + Peptide-L-methionine ⇌ Reduced thioredoxin + Peptide-L-methionine (R)-S-oxide  (cytosol)
   Genes: 6666666.58844.peg.5741